Chlorocyclohexane and chlorobenzene degradation in Nostoc sp. (strain ATCC 29411 / PCC 7524)
Subsystem of Path2Models BMID000000142643, a genome-scale metabolic model of Nostoc sp. (strain ATCC 29411 / PCC 7524). It holds 6 reactions and 2 genes.
The model assigns no subsystems; reactions are grouped by the KEGG pathway of their KEGG reaction, so a group may be only a fragment of its pathway. Arrows are two-way because the pipeline did not curate directions.

reaction | equation | compartment | EC | gene rule | PMID
MNXR60298_i: 4-carboxymethylenebut-2-en-4-olide lactonohydrolase | H2O + trans-dienelactone <-> H(+) + maleylacetate | intracellular | 3.1.1.45 | Nos7524_2683 or Nos7524_3011 | -
MNXR10798_i: 4-Carboxymethylenebut-2-en-4-olide lactonohydrolase | H2O + 4-carboxylatomethylenebut-2-en-4-olide <-> H(+) + maleylacetate | intracellular | 3.1.1.45 | Nos7524_2683 or Nos7524_3011 | -
MNXR60296_i: 4-carboxymethylenebut-2-en-4-olide lactonohydrolase | H2O + 2,5-dichloro-trans-dienelactone <-> H(+) + 2,5-dichloro-4-oxohex-2-enedioate(2-) | intracellular | 3.1.1.45 | Nos7524_2683 or Nos7524_3011 | -
MNXR16163_i: R05511 | H2O + cis-2-chloro-4-carboxylatomethylenebut-2-en-1,4-olide <-> H(+) + 2-chloromaleylacetate | intracellular | 3.1.1.45 | Nos7524_2683 or Nos7524_3011 | -
MNXR41907_i: Protoanemonin lactonohydrolase | H2O + protoanemonin <-> H(+) + cis-Acetylacrylate | intracellular | 3.1.1.45 | Nos7524_2683 or Nos7524_3011 | -
MNXR61046_i: 2,3,5-trichlorodienelactone lactonohydrolase | H2O + 2,3,5-Trichlorodienelactone <-> H(+) + 2,3,5-trichloromaleylacetic acid | intracellular | 3.1.1.45 | Nos7524_2683 or Nos7524_3011 | -

Genes: Nos7524_2683, Nos7524_3011